nitric oxide biosynthesis II (mammals) in Phenylobacterium zucineum
Subsystem of Phenylobacterium-zucineum (paromita98/RECONSTRUCTION-OF-GENOME-SCALE-METABOLIC-MODEL), a genome-scale metabolic model of Phenylobacterium zucineum. It holds 6 reactions and 5 genes.

1. N-(omega)-Hydroxyarginine,NADPH:oxygen oxidoreductase (rxn00082_c0), EC 1.14.13.39
   2 O2 + NADPH + 2 N-(omega)-Hydroxyarginine → H+ + 2 H2O + NADP + 2 Citrulline + 2 NO  (cytosol)
   Genes: NC_011144_1_2022745_2020868 or NC_011144_1_2391015_2392367 or NC_011144_1_774290_772980

2. L-Citrulline:L-aspartate ligase (AMP-forming) (rxn01434_c0), EC 6.3.4.5
   ATP + Citrulline + L-Aspartate → 2 H+ + AMP + PPi + L-Argininosuccinate  (cytosol)
   Genes: NC_011144_1_39864_38653

3. 2-(Nomega-L-arginino)succinate arginine-lyase (fumarate-forming) (rxn00802_c0), EC 4.3.2.1
   L-Argininosuccinate ⇌ Fumarate + L-Arginine  (cytosol)
   Genes: NC_011144_1_685550_684162

4. L-Arginine,NADPH:oxygen oxidoreductase (nitric-oxide-forming) (rxn00399_c0), EC 1.14.13.39
   3 O2 + NADPH + 2 L-Arginine → H+ + 2 H2O + NADP + 2 Citrulline + 2 NO  (cytosol)
   Genes: NC_011144_1_2022745_2020868 or NC_011144_1_2391015_2392367 or NC_011144_1_774290_772980

5. L-Arginine,NADPH:oxygen oxidoreductase (N-(omega)-hydroxyarginine-forming) (rxn00400_c0), EC 1.14.13.39
   H+ + O2 + NADPH + L-Arginine → H2O + NADP + N-(omega)-Hydroxyarginine  (cytosol)
   Genes: NC_011144_1_2022745_2020868 or NC_011144_1_2391015_2392367 or NC_011144_1_774290_772980

6. L-Arginine,NADPH:oxygen oxidoreductase (nitric-oxide-forming) (rxn14058_c0), EC 1.14.13.39
   H+ + 4 O2 + 3 NADPH + 2 L-Arginine → 4 H2O + 3 NADP + 2 Citrulline + 2 NO  (cytosol)
   Genes: NC_011144_1_2022745_2020868 or NC_011144_1_2391015_2392367 or NC_011144_1_774290_772980